Reactions with no subsystem in Saccharomyces cerevisiae S288C (part 42 of 121)
Subsystem of modelSCE_PHO (edkerk/pcSecYeastSpecies), a genome-scale metabolic model of Saccharomyces cerevisiae S288C. It holds 21266 reactions and 874 genes.

9436. r_YOR377W_subunit_degradation
   682 H2O + 682 ATP + YOR377W_subunit => 682 H+ + 682 phosphate + 37 L-glutamate + 13 L-methionine + 17 L-alanine + 21 L-glutamine + 682 ADP + 27 L-aspartate + 27 L-glycine + 23 L-arginine + 31 L-asparagine + 34 L-serine + 14 L-cysteine + 17 L-histidine + 36 L-isoleucine + 27 L-proline + 23 L-threonine + 9 L-tryptophan + 23 L-tyrosine + 51 L-leucine + 37 L-lysine + 30 L-phenylalanine + 29 L-valine  (cytoplasm)

9437. YOR377W_s_COPII_normal_ERGL1A_sec_Sec12p_Sar1p_Sec23p_Sec24p_Erv29p_Bet1p_Bos1p_complex Pre budding complex forming for soluble proteins
   H2O + GTP + YOR377W => H+ + phosphate + GDP + YOR377W_COP_coated  (endoplasmic reticulum)

9438. YOR377W Mature
   YOR377W => YOR377W_mature  (Golgi)

9439. YOR377W_mature_GLER3_final demand
   YOR377W_mature => YOR377W_folding  (endoplasmic reticulum)

9440. YOR381W_degradation_misfolding_c
   YOR381W_misfolding => YOR381W_subunit  (cytoplasm)

9441. r_YOR381W_subunit_degradation
   898 H2O + 898 ATP + YOR381W_subunit => 898 H+ + 898 phosphate + 37 L-glutamate + 17 L-methionine + 52 L-alanine + 18 L-glutamine + 898 ADP + 27 L-aspartate + 48 L-glycine + 24 L-arginine + 26 L-asparagine + 41 L-serine + 12 L-cysteine + 18 L-histidine + 44 L-isoleucine + 27 L-proline + 38 L-threonine + 11 L-tryptophan + 50 L-tyrosine + 68 L-leucine + 37 L-lysine + 43 L-phenylalanine + 54 L-valine  (cytoplasm)

9442. YOR381W M8 GLNG Golgi N linked glycosylation I sec Och1p complex
   4 GDP-alpha-D-mannose + YOR381W_M8 => 4 GDP + YOR381W_M8_GNG_G1  (Golgi)

9443. YOR381W M8 GLNG Golgi N linked glycosylation II sec MPOLI complex
   36 GDP-alpha-D-mannose + YOR381W_M8_GNG_G1 => 36 GDP + YOR381W_M8_GNG_G2  (Golgi)

9444. YOR381W M8 GLNG Golgi N linked glycosylation III sec MPoLII complex
   120 GDP-alpha-D-mannose + YOR381W_M8_GNG_G2 => 120 GDP + YOR381W_M8_GNG_G3  (Golgi)

9445. YOR381W M8 GLNG Golgi N linked glycosylation II sec Mnn1p Mnn2p Mnn5p complex
   4 GDP-alpha-D-mannose + YOR381W_M8_GNG_G3 => 4 GDP + YOR381W_M8_GNG_G4  (Golgi)

9446. YOR381W_M8_GNG_G4 Mature
   YOR381W_M8_GNG_G4 => YOR381W_M8_GNG_G4_mature  (Golgi)

9447. YOR384W_degradation_misfolding_c
   YOR384W_misfolding => YOR384W_subunit  (cytoplasm)

9448. r_YOR384W_subunit_degradation
   877 H2O + 877 ATP + YOR384W_subunit => 877 H+ + 877 phosphate + 43 L-glutamate + 15 L-methionine + 42 L-alanine + 12 L-glutamine + 877 ADP + 28 L-aspartate + 43 L-glycine + 33 L-arginine + 22 L-asparagine + 41 L-serine + 12 L-cysteine + 24 L-histidine + 50 L-isoleucine + 17 L-proline + 36 L-threonine + 21 L-tryptophan + 33 L-tyrosine + 68 L-leucine + 48 L-lysine + 43 L-phenylalanine + 45 L-valine  (cytoplasm)

9449. YOR384W M8 GLNG Golgi N linked glycosylation I sec Och1p complex
   GDP-alpha-D-mannose + YOR384W_M8 => GDP + YOR384W_M8_GNG_G1  (Golgi)

9450. YOR384W M8 GLNG Golgi N linked glycosylation II sec MPOLI complex
   9 GDP-alpha-D-mannose + YOR384W_M8_GNG_G1 => 9 GDP + YOR384W_M8_GNG_G2  (Golgi)

9451. YOR384W M8 GLNG Golgi N linked glycosylation III sec MPoLII complex
   30 GDP-alpha-D-mannose + YOR384W_M8_GNG_G2 => 30 GDP + YOR384W_M8_GNG_G3  (Golgi)

9452. YOR384W M8 GLNG Golgi N linked glycosylation II sec Mnn1p Mnn2p Mnn5p complex
   GDP-alpha-D-mannose + YOR384W_M8_GNG_G3 => GDP + YOR384W_M8_GNG_G4  (Golgi)

9453. YOR384W_M8_GNG_G4 Mature
   YOR384W_M8_GNG_G4 => YOR384W_M8_GNG_G4_mature  (Golgi)

9454. YPL015C folding into n
   YPL015C_peptide => YPL015C_folding  (nucleus)

9455. YPL015C Misfolding
   YPL015C_folding => YPL015C_misfolding  (nucleus)

9456. YPL015C Misfolding
   YPL015C_misfolding => YPL015C_subunit  (nucleus)

9457. YPL036W ERAD misfold sec Kar2p complex
   24 H2O + 24 ATP + YPL036W => 24 H+ + 24 phosphate + 24 ADP + YPL036W_misf  (endoplasmic reticulum)

9458. YPL036W_ERAD2B
   YPL036W_misf => YPL036W_misf_G1  (endoplasmic reticulum)

9459. YPL036W_ER no real function3
   YPL036W_misf_G1 => YPL036W_misf_G2  (endoplasmic reticulum)

9460. YPL036W_ER no real function4
   YPL036W_misf_G2 => YPL036W_misf_G3  (endoplasmic reticulum)

9461. YPL036W_GPImisfoldII
   YPL036W_misf_G3 => YPL036W_misf_G4  (endoplasmic reticulum)

9462. YPL036W_Survaliancecplx formation of misfoled protein_Yos9p_Hrd3p_Hrd1p_Usa1p_Der1p
   YPL036W_misf_G4 => YPL036W_misf_G5  (endoplasmic reticulum)

9463. YPL036W_cycle_accumulation
   YPL036W_misf => YPL036W_misf2  (endoplasmic reticulum)

9464. YPL036W cycle accumulation sec acc kar2p complex
   240 H2O + 240 ATP + YPL036W_misf2 => 240 H+ + 240 phosphate + 240 ADP + YPL036W_misfolding_acc  (endoplasmic reticulum)

9465. YPL036W ERAD sec Dsk2p Rad23p Uba1p complex
   YPL036W_misf_G6 => YPL036W_misfolding  (cytoplasm)

9466. YPL036W_degradation_misfolding_c
   YPL036W_misfolding => YPL036W_subunit  (cytoplasm)

9467. r_YPL036W_subunit_degradation
   1231 H2O + 1231 ATP + YPL036W_subunit => 1231 H+ + 1231 phosphate + 61 L-glutamate + 23 L-methionine + 103 L-alanine + 26 L-glutamine + 1231 ADP + 53 L-aspartate + 76 L-glycine + 34 L-arginine + 31 L-asparagine + 71 L-serine + 9 L-cysteine + 13 L-histidine + 69 L-isoleucine + 34 L-proline + 56 L-threonine + 15 L-tryptophan + 23 L-tyrosine + 89 L-leucine + 46 L-lysine + 37 L-phenylalanine + 79 L-valine  (cytoplasm)

9468. YPL036W_COPII_TransM_ERGL1B_sec_Sec12p_Sar1p_Sec23p_Sec24p_Bet1p_Bos1p_complex Pre budding complex forming for soluble proteins
   H2O + GTP + YPL036W => H+ + phosphate + GDP + YPL036W_COP_coated  (endoplasmic reticulum)

9469. YPL036W Mature
   YPL036W => YPL036W_mature  (Golgi)

9470. YPL040C folding into m
   YPL040C_peptide => YPL040C_folding  (mitochondrion)

9471. YPL040C Misfolding
   YPL040C_folding => YPL040C_misfolding  (mitochondrion)

9472. YPL040C Misfolding
   YPL040C_misfolding => YPL040C_subunit  (mitochondrion)

9473. YPL053C_degradation_misfolding_c
   YPL053C_misfolding => YPL053C_subunit  (cytoplasm)

9474. r_YPL053C_subunit_degradation
   552 H2O + 552 ATP + YPL053C_subunit => 552 H+ + 552 phosphate + 34 L-glutamate + 12 L-methionine + 22 L-alanine + 17 L-glutamine + 552 ADP + 31 L-aspartate + 23 L-glycine + 16 L-arginine + 28 L-asparagine + 28 L-serine + 7 L-cysteine + 8 L-histidine + 34 L-isoleucine + 20 L-proline + 15 L-threonine + 12 L-tryptophan + 18 L-tyrosine + 22 L-leucine + 33 L-lysine + 31 L-phenylalanine + 15 L-valine  (cytoplasm)

9475. YPL053C M8 GLNG Golgi N linked glycosylation I sec Och1p complex
   2 GDP-alpha-D-mannose + YPL053C_M8 => 2 GDP + YPL053C_M8_GNG_G1  (Golgi)

9476. YPL053C M8 GLNG Golgi N linked glycosylation II sec MPOLI complex
   18 GDP-alpha-D-mannose + YPL053C_M8_GNG_G1 => 18 GDP + YPL053C_M8_GNG_G2  (Golgi)

9477. YPL053C M8 GLNG Golgi N linked glycosylation III sec MPoLII complex
   60 GDP-alpha-D-mannose + YPL053C_M8_GNG_G2 => 60 GDP + YPL053C_M8_GNG_G3  (Golgi)

9478. YPL053C M8 GLNG Golgi N linked glycosylation II sec Mnn1p Mnn2p Mnn5p complex
   2 GDP-alpha-D-mannose + YPL053C_M8_GNG_G3 => 2 GDP + YPL053C_M8_GNG_G4  (Golgi)

9479. YPL053C_M8_GNG_G4 Mature
   YPL053C_M8_GNG_G4 => YPL053C_M8_GNG_G4_mature  (Golgi)

9480. YPL057C ERAD misfold sec Kar2p complex
   10 H2O + 10 ATP + YPL057C => 10 H+ + 10 phosphate + 10 ADP + YPL057C_misf  (endoplasmic reticulum)

9481. YPL057C_ERAD2B
   YPL057C_misf => YPL057C_misf_G1  (endoplasmic reticulum)

9482. YPL057C_ER no real function3
   YPL057C_misf_G1 => YPL057C_misf_G2  (endoplasmic reticulum)

9483. YPL057C_ER no real function4
   YPL057C_misf_G2 => YPL057C_misf_G3  (endoplasmic reticulum)

9484. YPL057C_GPImisfoldII
   YPL057C_misf_G3 => YPL057C_misf_G4  (endoplasmic reticulum)

9485. YPL057C_Survaliancecplx formation of misfoled protein_Yos9p_Hrd3p_Hrd1p_Usa1p_Der1p
   YPL057C_misf_G4 => YPL057C_misf_G5  (endoplasmic reticulum)

9486. YPL057C_cycle_accumulation
   YPL057C_misf => YPL057C_misf2  (endoplasmic reticulum)

9487. YPL057C cycle accumulation sec acc kar2p complex
   100 H2O + 100 ATP + YPL057C_misf2 => 100 H+ + 100 phosphate + 100 ADP + YPL057C_misfolding_acc  (endoplasmic reticulum)

9488. YPL057C ERAD sec Dsk2p Rad23p Uba1p complex
   YPL057C_misf_G6 => YPL057C_misfolding  (cytoplasm)

9489. YPL057C_degradation_misfolding_c
   YPL057C_misfolding => YPL057C_subunit  (cytoplasm)

9490. r_YPL057C_subunit_degradation
   469 H2O + 469 ATP + YPL057C_subunit => 469 H+ + 469 phosphate + 15 L-glutamate + 7 L-methionine + 15 L-alanine + 7 L-glutamine + 469 ADP + 25 L-aspartate + 15 L-glycine + 15 L-arginine + 15 L-asparagine + 29 L-serine + 6 L-cysteine + 9 L-histidine + 24 L-isoleucine + 18 L-proline + 20 L-threonine + 9 L-tryptophan + 22 L-tyrosine + 43 L-leucine + 34 L-lysine + 21 L-phenylalanine + 13 L-valine  (cytoplasm)

9491. YPL057C_COPII_TransM_ERGL1B_sec_Sec12p_Sar1p_Sec23p_Sec24p_Bet1p_Bos1p_complex Pre budding complex forming for soluble proteins
   H2O + GTP + YPL057C => H+ + phosphate + GDP + YPL057C_COP_coated  (endoplasmic reticulum)

9492. YPL057C Mature
   YPL057C => YPL057C_mature  (Golgi)

9493. YPL059W folding into m
   YPL059W_peptide => YPL059W_folding  (mitochondrion)

9494. YPL059W Misfolding
   YPL059W_folding => YPL059W_misfolding  (mitochondrion)

9495. YPL059W Misfolding
   YPL059W_misfolding => YPL059W_subunit  (mitochondrion)

9496. YPL060W_degradation_misfolding_c
   YPL060W_misfolding => YPL060W_subunit  (cytoplasm)

9497. r_YPL060W_subunit_degradation
   536 H2O + 536 ATP + YPL060W_subunit => 536 H+ + 536 phosphate + 24 L-glutamate + 16 L-methionine + 16 L-alanine + 11 L-glutamine + 536 ADP + 27 L-aspartate + 19 L-glycine + 24 L-arginine + 21 L-asparagine + 36 L-serine + 3 L-cysteine + 8 L-histidine + 32 L-isoleucine + 10 L-proline + 22 L-threonine + L-tryptophan + 12 L-tyrosine + 66 L-leucine + 32 L-lysine + 14 L-phenylalanine + 20 L-valine  (cytoplasm)

9498. YPL060W M8 GLNG Golgi N linked glycosylation I sec Och1p complex
   GDP-alpha-D-mannose + YPL060W_M8 => GDP + YPL060W_M8_GNG_G1  (Golgi)

9499. YPL060W M8 GLNG Golgi N linked glycosylation II sec MPOLI complex
   9 GDP-alpha-D-mannose + YPL060W_M8_GNG_G1 => 9 GDP + YPL060W_M8_GNG_G2  (Golgi)

9500. YPL060W M8 GLNG Golgi N linked glycosylation III sec MPoLII complex
   30 GDP-alpha-D-mannose + YPL060W_M8_GNG_G2 => 30 GDP + YPL060W_M8_GNG_G3  (Golgi)

9501. YPL060W M8 GLNG Golgi N linked glycosylation II sec Mnn1p Mnn2p Mnn5p complex
   GDP-alpha-D-mannose + YPL060W_M8_GNG_G3 => GDP + YPL060W_M8_GNG_G4  (Golgi)

9502. YPL060W_M8_GNG_G4 Mature
   YPL060W_M8_GNG_G4 => YPL060W_M8_GNG_G4_mature  (Golgi)

9503. YPL076W_GPI_the luminal part of the protein is attached to a GPI anchor via a phosphoethanolaminethe luminal part of the protein is attached to a GPI anchor via a phosphoethanolamine_GPIR_complex
   6-O-2-O-((2-aminoethyl)phosphoryl)-alpha-D-mannosyl-(1-2)-{alpha-D-mannosyl-2-O-((2-aminoethyl)phosphoryl)-(1-2)-alpha-D-mannosyl-(1-6)-2-O-((2-aminoethyl)phosphoryl)-alpha-D-mannosyl-(1-4)-alpha-D-glucosaminyl}-O-acyl-1-phosphatidyl-1D-myo-inositol + YPL076W => H2O + YPL076W_GPI_G1  (endoplasmic reticulum)

9504. YPL076W_GPI_removal of the unsaturated acyl chain at the sn-2 position of diacylglycerol to form lyso-GPI_Per1p
   H2O + YPL076W_GPI_G2 => oleate + YPL076W_GPI_G3  (endoplasmic reticulum)

9505. YPL076W_GPI_C26 saturated acyl chain is transferred to the sn-2 position_Gup1p
   hexacosanoyl-CoA + YPL076W_GPI_G3 => H+ + coenzyme A + YPL076W_GPI_G4  (endoplasmic reticulum)

9506. YPL076W GPI G6 ERAD sec Dsk2p Rad23p Uba1p complex
   YPL076W_GPI_G6_misf_G6 => YPL076W_misfolding  (cytoplasm)

9507. YPL076W_degradation_misfolding_c
   YPL076W_misfolding => YPL076W_subunit  (cytoplasm)

9508. r_YPL076W_subunit_degradation
   336 H2O + 336 ATP + YPL076W_subunit => 336 H+ + 336 phosphate + 3 L-glutamate + 4 L-methionine + 12 L-alanine + 5 L-glutamine + 336 ADP + 13 L-aspartate + 2 L-glycine + 9 L-arginine + 10 L-asparagine + 31 L-serine + 2 L-cysteine + L-histidine + 33 L-isoleucine + 11 L-proline + 22 L-threonine + 7 L-tryptophan + 13 L-tyrosine + 34 L-leucine + 14 L-lysine + 19 L-phenylalanine + 15 L-valine  (cytoplasm)

9509. YPL076W_GPI_G6 Mature
   YPL076W_GPI_G6 => YPL076W_GPI_G6_mature  (Golgi)

9510. YPL078C folding into m
   YPL078C_peptide => YPL078C_folding  (mitochondrion)

9511. YPL078C Misfolding
   YPL078C_folding => YPL078C_misfolding  (mitochondrion)

9512. YPL078C Misfolding
   YPL078C_misfolding => YPL078C_subunit  (mitochondrion)

9513. YPL087W ERAD misfold sec Kar2p complex
   8 H2O + 8 ATP + YPL087W => 8 H+ + 8 phosphate + 8 ADP + YPL087W_misf  (endoplasmic reticulum)

9514. YPL087W_ERAD2B
   YPL087W_misf => YPL087W_misf_G1  (endoplasmic reticulum)

9515. YPL087W_ER no real function3
   YPL087W_misf_G1 => YPL087W_misf_G2  (endoplasmic reticulum)

9516. YPL087W_ER no real function4
   YPL087W_misf_G2 => YPL087W_misf_G3  (endoplasmic reticulum)

9517. YPL087W_GPImisfoldII
   YPL087W_misf_G3 => YPL087W_misf_G4  (endoplasmic reticulum)

9518. YPL087W sec Cue1p Ubc6p Ubc7p Hrd1p Hrd3p Der1p complex
   YPL087W_misf_G4 => YPL087W_misf_G5  (endoplasmic reticulum)

9519. YPL087W_ERADM2_sec_Cue1p_Ubc6p_Ubc7p_Doa10p_complex
   YPL087W_misf_G4 => YPL087W_misf_G5  (endoplasmic reticulum)

9520. YPL087W_cycle_accumulation
   YPL087W_misf => YPL087W_misf2  (endoplasmic reticulum)

9521. YPL087W cycle accumulation sec acc kar2p complex
   80 H2O + 80 ATP + YPL087W_misf2 => 80 H+ + 80 phosphate + 80 ADP + YPL087W_misfolding_acc  (endoplasmic reticulum)

9522. YPL087W ERAD sec Dsk2p Rad23p Uba1p complex
   YPL087W_misf_G6 => YPL087W_misfolding  (cytoplasm)

9523. YPL087W_degradation_misfolding_c
   YPL087W_misfolding => YPL087W_subunit  (cytoplasm)

9524. r_YPL087W_subunit_degradation
   412 H2O + 412 ATP + YPL087W_subunit => 412 H+ + 412 phosphate + 15 L-glutamate + 11 L-methionine + 10 L-alanine + 9 L-glutamine + 412 ADP + 8 L-aspartate + 19 L-glycine + 10 L-arginine + 10 L-asparagine + 19 L-serine + 4 L-cysteine + 7 L-histidine + 33 L-isoleucine + 14 L-proline + 21 L-threonine + 15 L-tryptophan + 21 L-tyrosine + 39 L-leucine + 12 L-lysine + 19 L-phenylalanine + 22 L-valine  (cytoplasm)

9525. YPL087W_COPII_TransM_ERGL1B_sec_Sec12p_Sar1p_Sec23p_Sec24p_Bet1p_Bos1p_complex Pre budding complex forming for soluble proteins
   H2O + GTP + YPL087W => H+ + phosphate + GDP + YPL087W_COP_coated  (endoplasmic reticulum)

9526. YPL087W Mature
   YPL087W => YPL087W_mature  (Golgi)

9527. YPL091W_DSB_PDI_BIP_NEFS_complex Formation of folding complex with Kar2ATP and disulfide bond formation
   12.1 H2O + 12.1 ATP + YPL091W => 12.1 H+ + 12.1 phosphate + 12.1 ADP + YPL091W_Kar2ATPcplx  (endoplasmic reticulum)

9528. YPL091W DSB ERAD sec Dsk2p Rad23p Uba1p complex
   YPL091W_DSB_misf_G6 => YPL091W_misfolding  (cytoplasm)

9529. YPL091W_degradation_misfolding_c
   YPL091W_misfolding => YPL091W_subunit  (cytoplasm)

9530. r_YPL091W_subunit_degradation
   627 H2O + 627 ATP + YPL091W_subunit => 627 H+ + 627 phosphate + 35 L-glutamate + 10 L-methionine + 33 L-alanine + 11 L-glutamine + 627 ADP + 24 L-aspartate + 43 L-glycine + 18 L-arginine + 28 L-asparagine + 29 L-serine + 5 L-cysteine + 15 L-histidine + 32 L-isoleucine + 14 L-proline + 26 L-threonine + 4 L-tryptophan + 19 L-tyrosine + 34 L-leucine + 42 L-lysine + 17 L-phenylalanine + 45 L-valine  (cytoplasm)

9531. YPL091W_DSB Mature
   YPL091W_DSB => YPL091W_DSB_mature  (Golgi)

9532. YPL092W ERAD misfold sec Kar2p complex
   11 H2O + 11 ATP + YPL092W => 11 H+ + 11 phosphate + 11 ADP + YPL092W_misf  (endoplasmic reticulum)

9533. YPL092W_ERAD2B
   YPL092W_misf => YPL092W_misf_G1  (endoplasmic reticulum)

9534. YPL092W_ER no real function3
   YPL092W_misf_G1 => YPL092W_misf_G2  (endoplasmic reticulum)

9535. YPL092W_ER no real function4
   YPL092W_misf_G2 => YPL092W_misf_G3  (endoplasmic reticulum)

9536. YPL092W_GPImisfoldII
   YPL092W_misf_G3 => YPL092W_misf_G4  (endoplasmic reticulum)

9537. YPL092W_Survaliancecplx formation of misfoled protein_Yos9p_Hrd3p_Hrd1p_Usa1p_Der1p
   YPL092W_misf_G4 => YPL092W_misf_G5  (endoplasmic reticulum)

9538. YPL092W_cycle_accumulation
   YPL092W_misf => YPL092W_misf2  (endoplasmic reticulum)

9539. YPL092W cycle accumulation sec acc kar2p complex
   110 H2O + 110 ATP + YPL092W_misf2 => 110 H+ + 110 phosphate + 110 ADP + YPL092W_misfolding_acc  (endoplasmic reticulum)

9540. YPL092W ERAD sec Dsk2p Rad23p Uba1p complex
   YPL092W_misf_G6 => YPL092W_misfolding  (cytoplasm)

9541. YPL092W_degradation_misfolding_c
   YPL092W_misfolding => YPL092W_subunit  (cytoplasm)

9542. r_YPL092W_subunit_degradation
   568 H2O + 568 ATP + YPL092W_subunit => 568 H+ + 568 phosphate + 18 L-glutamate + 18 L-methionine + 26 L-alanine + 8 L-glutamine + 568 ADP + 7 L-aspartate + 25 L-glycine + 11 L-arginine + 22 L-asparagine + 32 L-serine + 10 L-cysteine + 8 L-histidine + 42 L-isoleucine + 15 L-proline + 26 L-threonine + 11 L-tryptophan + 28 L-tyrosine + 50 L-leucine + 21 L-lysine + 30 L-phenylalanine + 30 L-valine  (cytoplasm)

9543. YPL092W_COPII_TransM_ERGL1B_sec_Sec12p_Sar1p_Sec23p_Sec24p_Bet1p_Bos1p_complex Pre budding complex forming for soluble proteins
   H2O + GTP + YPL092W => H+ + phosphate + GDP + YPL092W_COP_coated  (endoplasmic reticulum)

9544. YPL092W Mature
   YPL092W => YPL092W_mature  (Golgi)

9545. YPL096C A ERAD misfold sec Kar2p complex
   2 H2O + 2 ATP + YPL096C_A => 2 H+ + 2 phosphate + 2 ADP + YPL096C_A_misf  (endoplasmic reticulum)

9546. YPL096C_A_ERAD2B
   YPL096C_A_misf => YPL096C_A_misf_G1  (endoplasmic reticulum)

9547. YPL096C_A_ER no real function3
   YPL096C_A_misf_G1 => YPL096C_A_misf_G2  (endoplasmic reticulum)

9548. YPL096C_A_ER no real function4
   YPL096C_A_misf_G2 => YPL096C_A_misf_G3  (endoplasmic reticulum)

9549. YPL096C A GPImisfoldII
   YPL096C_A_misf_G3 => YPL096C_A_misf_G4  (endoplasmic reticulum)

9550. YPL096C A sec Cue1p Ubc6p Ubc7p Hrd1p Hrd3p Der1p complex
   YPL096C_A_misf_G4 => YPL096C_A_misf_G5  (endoplasmic reticulum)

9551. YPL096C_A_ERADM2_sec_Cue1p_Ubc6p_Ubc7p_Doa10p_complex
   YPL096C_A_misf_G4 => YPL096C_A_misf_G5  (endoplasmic reticulum)

9552. YPL096C_A_cycle_accumulation
   YPL096C_A_misf => YPL096C_A_misf2  (endoplasmic reticulum)

9553. YPL096C A cycle accumulation sec acc kar2p complex
   20 H2O + 20 ATP + YPL096C_A_misf2 => 20 H+ + 20 phosphate + 20 ADP + YPL096C_A_misfolding_acc  (endoplasmic reticulum)

9554. YPL096C A ERAD sec Dsk2p Rad23p Uba1p complex
   YPL096C_A_misf_G6 => YPL096C_A_misfolding  (cytoplasm)

9555. YPL096C_A_degradation_misfolding_c
   YPL096C_A_misfolding => YPL096C_A_subunit  (cytoplasm)

9556. r_YPL096C_A_subunit_degradation
   61 H2O + 61 ATP + YPL096C_A_subunit => 61 H+ + 61 phosphate + 2 L-glutamate + 2 L-methionine + 5 L-alanine + 61 ADP + 3 L-aspartate + L-arginine + 2 L-asparagine + 4 L-serine + 3 L-cysteine + L-histidine + L-isoleucine + L-proline + 2 L-threonine + 5 L-tryptophan + 2 L-tyrosine + 9 L-leucine + L-lysine + 3 L-phenylalanine + L-valine  (cytoplasm)

9557. YPL096C_A_COPII_TransM_ERGL1B_sec_Sec12p_Sar1p_Sec23p_Sec24p_Bet1p_Bos1p_complex Pre budding complex forming for soluble proteins
   H2O + GTP + YPL096C_A => H+ + phosphate + GDP + YPL096C_A_COP_coated  (endoplasmic reticulum)

9558. YPL096C_A Mature
   YPL096C_A => YPL096C_A_mature  (Golgi)

9559. YPL097W folding into m
   YPL097W_peptide => YPL097W_folding  (mitochondrion)

9560. YPL097W Misfolding
   YPL097W_folding => YPL097W_misfolding  (mitochondrion)

9561. YPL097W Misfolding
   YPL097W_misfolding => YPL097W_subunit  (mitochondrion)

9562. YPL104W folding into m
   YPL104W_peptide => YPL104W_folding  (mitochondrion)

9563. YPL104W Misfolding
   YPL104W_folding => YPL104W_misfolding  (mitochondrion)

9564. YPL104W Misfolding
   YPL104W_misfolding => YPL104W_subunit  (mitochondrion)

9565. YPL111W folding into n
   YPL111W_peptide => YPL111W_folding  (nucleus)

9566. YPL111W Misfolding
   YPL111W_folding => YPL111W_misfolding  (nucleus)

9567. YPL111W Misfolding
   YPL111W_misfolding => YPL111W_subunit  (nucleus)

9568. YPL132W folding into m
   YPL132W_peptide => YPL132W_folding  (mitochondrion)

9569. YPL132W Misfolding
   YPL132W_folding => YPL132W_misfolding  (mitochondrion)

9570. YPL132W Misfolding
   YPL132W_misfolding => YPL132W_subunit  (mitochondrion)

9571. YPL134C folding into m
   YPL134C_peptide => YPL134C_folding  (mitochondrion)

9572. YPL134C Misfolding
   YPL134C_folding => YPL134C_misfolding  (mitochondrion)

9573. YPL134C Misfolding
   YPL134C_misfolding => YPL134C_subunit  (mitochondrion)

9574. YPL135W folding into m
   YPL135W_peptide => YPL135W_folding  (mitochondrion)

9575. YPL135W Misfolding
   YPL135W_folding => YPL135W_misfolding  (mitochondrion)

9576. YPL135W Misfolding
   YPL135W_misfolding => YPL135W_subunit  (mitochondrion)

9577. YPL147W_degradation_misfolding_c
   YPL147W_misfolding => YPL147W_subunit  (cytoplasm)

9578. r_YPL147W_subunit_degradation
   1131 H2O + 1131 ATP + YPL147W_subunit => 1131 H+ + 1131 phosphate + 39 L-glutamate + 20 L-methionine + 43 L-alanine + 25 L-glutamine + 1131 ADP + 49 L-aspartate + 43 L-glycine + 54 L-arginine + 54 L-asparagine + 63 L-serine + 6 L-cysteine + 14 L-histidine + 77 L-isoleucine + 29 L-proline + 41 L-threonine + 9 L-tryptophan + 34 L-tyrosine + 107 L-leucine + 65 L-lysine + 49 L-phenylalanine + 50 L-valine  (cytoplasm)

9579. YPL147W M8 GLNG Golgi N linked glycosylation I sec Och1p complex
   3 GDP-alpha-D-mannose + YPL147W_M8 => 3 GDP + YPL147W_M8_GNG_G1  (Golgi)

9580. YPL147W M8 GLNG Golgi N linked glycosylation II sec MPOLI complex
   27 GDP-alpha-D-mannose + YPL147W_M8_GNG_G1 => 27 GDP + YPL147W_M8_GNG_G2  (Golgi)

9581. YPL147W M8 GLNG Golgi N linked glycosylation III sec MPoLII complex
   90 GDP-alpha-D-mannose + YPL147W_M8_GNG_G2 => 90 GDP + YPL147W_M8_GNG_G3  (Golgi)

9582. YPL147W M8 GLNG Golgi N linked glycosylation II sec Mnn1p Mnn2p Mnn5p complex
   3 GDP-alpha-D-mannose + YPL147W_M8_GNG_G3 => 3 GDP + YPL147W_M8_GNG_G4  (Golgi)

9583. YPL147W_M8_GNG_G4 Mature
   YPL147W_M8_GNG_G4 => YPL147W_M8_GNG_G4_mature  (Golgi)

9584. YPL148C folding into m
   YPL148C_peptide => YPL148C_folding  (mitochondrion)

9585. YPL148C Misfolding
   YPL148C_folding => YPL148C_misfolding  (mitochondrion)

9586. YPL148C Misfolding
   YPL148C_misfolding => YPL148C_subunit  (mitochondrion)

9587. YPL172C folding into m
   YPL172C_peptide => YPL172C_folding  (mitochondrion)

9588. YPL172C Misfolding
   YPL172C_folding => YPL172C_misfolding  (mitochondrion)

9589. YPL172C Misfolding
   YPL172C_misfolding => YPL172C_subunit  (mitochondrion)

9590. YPL175W_GPI_the luminal part of the protein is attached to a GPI anchor via a phosphoethanolaminethe luminal part of the protein is attached to a GPI anchor via a phosphoethanolamine_GPIR_complex
   6-O-2-O-((2-aminoethyl)phosphoryl)-alpha-D-mannosyl-(1-2)-{alpha-D-mannosyl-2-O-((2-aminoethyl)phosphoryl)-(1-2)-alpha-D-mannosyl-(1-6)-2-O-((2-aminoethyl)phosphoryl)-alpha-D-mannosyl-(1-4)-alpha-D-glucosaminyl}-O-acyl-1-phosphatidyl-1D-myo-inositol + YPL175W => H2O + YPL175W_GPI_G1  (endoplasmic reticulum)

9591. YPL175W_GPI_removal of the unsaturated acyl chain at the sn-2 position of diacylglycerol to form lyso-GPI_Per1p
   H2O + YPL175W_GPI_G2 => oleate + YPL175W_GPI_G3  (endoplasmic reticulum)

9592. YPL175W_GPI_C26 saturated acyl chain is transferred to the sn-2 position_Gup1p
   hexacosanoyl-CoA + YPL175W_GPI_G3 => H+ + coenzyme A + YPL175W_GPI_G4  (endoplasmic reticulum)

9593. YPL175W GPI G6 ERAD sec Dsk2p Rad23p Uba1p complex
   YPL175W_GPI_G6_misf_G6 => YPL175W_misfolding  (cytoplasm)

9594. YPL175W_degradation_misfolding_c
   YPL175W_misfolding => YPL175W_subunit  (cytoplasm)

9595. r_YPL175W_subunit_degradation
   587 H2O + 587 ATP + YPL175W_subunit => 587 H+ + 587 phosphate + 23 L-glutamate + 12 L-methionine + 21 L-alanine + 13 L-glutamine + 587 ADP + 26 L-aspartate + 23 L-glycine + 21 L-arginine + 19 L-asparagine + 32 L-serine + 7 L-cysteine + 17 L-histidine + 39 L-isoleucine + 17 L-proline + 33 L-threonine + 6 L-tryptophan + 13 L-tyrosine + 41 L-leucine + 26 L-lysine + 23 L-phenylalanine + 41 L-valine  (cytoplasm)

9596. YPL175W_GPI_G6 Mature
   YPL175W_GPI_G6 => YPL175W_GPI_G6_mature  (Golgi)

9597. YPL188W folding into m
   YPL188W_peptide => YPL188W_folding  (mitochondrion)

9598. YPL188W Misfolding
   YPL188W_folding => YPL188W_misfolding  (mitochondrion)

9599. YPL188W Misfolding
   YPL188W_misfolding => YPL188W_subunit  (mitochondrion)

9600. YPL189W ERAD misfold sec Kar2p complex
   15 H2O + 15 ATP + YPL189W => 15 H+ + 15 phosphate + 15 ADP + YPL189W_misf  (endoplasmic reticulum)

9601. YPL189W_ERAD2B
   YPL189W_misf => YPL189W_misf_G1  (endoplasmic reticulum)

9602. YPL189W_ER no real function3
   YPL189W_misf_G1 => YPL189W_misf_G2  (endoplasmic reticulum)

9603. YPL189W_ER no real function4
   YPL189W_misf_G2 => YPL189W_misf_G3  (endoplasmic reticulum)

9604. YPL189W_GPImisfoldII
   YPL189W_misf_G3 => YPL189W_misf_G4  (endoplasmic reticulum)

9605. YPL189W sec Cue1p Ubc6p Ubc7p Hrd1p Hrd3p Der1p complex
   YPL189W_misf_G4 => YPL189W_misf_G5  (endoplasmic reticulum)

9606. YPL189W_ERADM2_sec_Cue1p_Ubc6p_Ubc7p_Doa10p_complex
   YPL189W_misf_G4 => YPL189W_misf_G5  (endoplasmic reticulum)

9607. YPL189W_cycle_accumulation
   YPL189W_misf => YPL189W_misf2  (endoplasmic reticulum)

9608. YPL189W cycle accumulation sec acc kar2p complex
   150 H2O + 150 ATP + YPL189W_misf2 => 150 H+ + 150 phosphate + 150 ADP + YPL189W_misfolding_acc  (endoplasmic reticulum)

9609. YPL189W ERAD sec Dsk2p Rad23p Uba1p complex
   YPL189W_misf_G6 => YPL189W_misfolding  (cytoplasm)

9610. YPL189W_degradation_misfolding_c
   YPL189W_misfolding => YPL189W_subunit  (cytoplasm)

9611. r_YPL189W_subunit_degradation
   764 H2O + 764 ATP + YPL189W_subunit => 764 H+ + 764 phosphate + 23 L-glutamate + 16 L-methionine + 33 L-alanine + 14 L-glutamine + 764 ADP + 17 L-aspartate + 26 L-glycine + 32 L-arginine + 37 L-asparagine + 43 L-serine + 8 L-cysteine + 11 L-histidine + 53 L-isoleucine + 22 L-proline + 25 L-threonine + 17 L-tryptophan + 27 L-tyrosine + 66 L-leucine + 33 L-lysine + 53 L-phenylalanine + 33 L-valine  (cytoplasm)

9612. YPL189W_COPII_TransM_ERGL1B_sec_Sec12p_Sar1p_Sec23p_Sec24p_Bet1p_Bos1p_complex Pre budding complex forming for soluble proteins
   H2O + GTP + YPL189W => H+ + phosphate + GDP + YPL189W_COP_coated  (endoplasmic reticulum)

9613. YPL189W Mature
   YPL189W => YPL189W_mature  (Golgi)

9614. YPL189W_mature_GLER3_final demand
   YPL189W_mature => YPL189W_folding  (endoplasmic reticulum)

9615. YPL206C folding into m
   YPL206C_peptide => YPL206C_folding  (mitochondrion)

9616. YPL206C Misfolding
   YPL206C_folding => YPL206C_misfolding  (mitochondrion)

9617. YPL206C Misfolding
   YPL206C_misfolding => YPL206C_subunit  (mitochondrion)

9618. YPL212C folding into n
   YPL212C_peptide => YPL212C_folding  (nucleus)

9619. YPL212C Misfolding
   YPL212C_folding => YPL212C_misfolding  (nucleus)

9620. YPL212C Misfolding
   YPL212C_misfolding => YPL212C_subunit  (nucleus)

9621. YPL221W_degradation_misfolding_c
   YPL221W_misfolding => YPL221W_subunit  (cytoplasm)

9622. r_YPL221W_subunit_degradation
   1003 H2O + 1003 ATP + YPL221W_subunit => 1003 H+ + 1003 phosphate + 33 L-glutamate + 25 L-methionine + 68 L-alanine + 25 L-glutamine + 1003 ADP + 33 L-aspartate + 37 L-glycine + 29 L-arginine + 44 L-asparagine + 74 L-serine + 12 L-cysteine + 10 L-histidine + 55 L-isoleucine + 21 L-proline + 46 L-threonine + 13 L-tryptophan + 40 L-tyrosine + 67 L-leucine + 42 L-lysine + 50 L-phenylalanine + 49 L-valine  (cytoplasm)

9623. YPL221W M8 GLNG Golgi N linked glycosylation I sec Och1p complex
   2 GDP-alpha-D-mannose + YPL221W_M8 => 2 GDP + YPL221W_M8_GNG_G1  (Golgi)

9624. YPL221W M8 GLNG Golgi N linked glycosylation II sec MPOLI complex
   18 GDP-alpha-D-mannose + YPL221W_M8_GNG_G1 => 18 GDP + YPL221W_M8_GNG_G2  (Golgi)

9625. YPL221W M8 GLNG Golgi N linked glycosylation III sec MPoLII complex
   60 GDP-alpha-D-mannose + YPL221W_M8_GNG_G2 => 60 GDP + YPL221W_M8_GNG_G3  (Golgi)

9626. YPL221W M8 GLNG Golgi N linked glycosylation II sec Mnn1p Mnn2p Mnn5p complex
   2 GDP-alpha-D-mannose + YPL221W_M8_GNG_G3 => 2 GDP + YPL221W_M8_GNG_G4  (Golgi)

9627. YPL221W_M8_GNG_G4 Mature
   YPL221W_M8_GNG_G4 => YPL221W_M8_GNG_G4_mature  (Golgi)

9628. YPL227C_degradation_misfolding_c
   YPL227C_misfolding => YPL227C_subunit  (cytoplasm)

9629. r_YPL227C_subunit_degradation
   406 H2O + 406 ATP + YPL227C_subunit => 406 H+ + 406 phosphate + 20 L-glutamate + 8 L-methionine + 19 L-alanine + 8 L-glutamine + 406 ADP + 18 L-aspartate + 18 L-glycine + 17 L-arginine + 10 L-asparagine + 20 L-serine + 5 L-cysteine + 8 L-histidine + 36 L-isoleucine + 9 L-proline + 14 L-threonine + 3 L-tryptophan + 13 L-tyrosine + 31 L-leucine + 25 L-lysine + 16 L-phenylalanine + 16 L-valine  (cytoplasm)

9630. YPL227C M8 GLNG Golgi N linked glycosylation I sec Och1p complex
   2 GDP-alpha-D-mannose + YPL227C_M8 => 2 GDP + YPL227C_M8_GNG_G1  (Golgi)

9631. YPL227C M8 GLNG Golgi N linked glycosylation II sec MPOLI complex
   18 GDP-alpha-D-mannose + YPL227C_M8_GNG_G1 => 18 GDP + YPL227C_M8_GNG_G2  (Golgi)

9632. YPL227C M8 GLNG Golgi N linked glycosylation III sec MPoLII complex
   60 GDP-alpha-D-mannose + YPL227C_M8_GNG_G2 => 60 GDP + YPL227C_M8_GNG_G3  (Golgi)

9633. YPL227C M8 GLNG Golgi N linked glycosylation II sec Mnn1p Mnn2p Mnn5p complex
   2 GDP-alpha-D-mannose + YPL227C_M8_GNG_G3 => 2 GDP + YPL227C_M8_GNG_G4  (Golgi)

9634. YPL227C_M8_GNG_G4 Mature
   YPL227C_M8_GNG_G4 => YPL227C_M8_GNG_G4_mature  (Golgi)

9635. YPL234C ERAD misfold sec Kar2p complex
   4 H2O + 4 ATP + YPL234C => 4 H+ + 4 phosphate + 4 ADP + YPL234C_misf  (endoplasmic reticulum)

9636. YPL234C_ERAD2B
   YPL234C_misf => YPL234C_misf_G1  (endoplasmic reticulum)

9637. YPL234C_ER no real function3
   YPL234C_misf_G1 => YPL234C_misf_G2  (endoplasmic reticulum)

9638. YPL234C_ER no real function4
   YPL234C_misf_G2 => YPL234C_misf_G3  (endoplasmic reticulum)

9639. YPL234C_GPImisfoldII
   YPL234C_misf_G3 => YPL234C_misf_G4  (endoplasmic reticulum)

9640. YPL234C_Survaliancecplx formation of misfoled protein_Yos9p_Hrd3p_Hrd1p_Usa1p_Der1p
   YPL234C_misf_G4 => YPL234C_misf_G5  (endoplasmic reticulum)

9641. YPL234C_cycle_accumulation
   YPL234C_misf => YPL234C_misf2  (endoplasmic reticulum)

9642. YPL234C cycle accumulation sec acc kar2p complex
   40 H2O + 40 ATP + YPL234C_misf2 => 40 H+ + 40 phosphate + 40 ADP + YPL234C_misfolding_acc  (endoplasmic reticulum)

9643. YPL234C ERAD sec Dsk2p Rad23p Uba1p complex
   YPL234C_misf_G6 => YPL234C_misfolding  (cytoplasm)

9644. YPL234C_degradation_misfolding_c
   YPL234C_misfolding => YPL234C_subunit  (cytoplasm)

9645. r_YPL234C_subunit_degradation
   185 H2O + 185 ATP + YPL234C_subunit => 185 H+ + 185 phosphate + 4 L-glutamate + 8 L-methionine + 13 L-alanine + L-glutamine + 185 ADP + 2 L-aspartate + 21 L-glycine + 3 L-arginine + 3 L-asparagine + 10 L-serine + 5 L-cysteine + 2 L-histidine + 15 L-isoleucine + 4 L-proline + 5 L-threonine + 5 L-tyrosine + 19 L-leucine + 4 L-lysine + 6 L-phenylalanine + 14 L-valine  (cytoplasm)

9646. YPL234C_COPII_TransM_ERGL1B_sec_Sec12p_Sar1p_Sec23p_Sec24p_Bet1p_Bos1p_complex Pre budding complex forming for soluble proteins
   H2O + GTP + YPL234C => H+ + phosphate + GDP + YPL234C_COP_coated  (endoplasmic reticulum)

9647. YPL234C Mature
   YPL234C => YPL234C_mature  (Golgi)

9648. YPL244C_degradation_misfolding_c
   YPL244C_misfolding => YPL244C_subunit  (cytoplasm)

9649. r_YPL244C_subunit_degradation
   413 H2O + 413 ATP + YPL244C_subunit => 413 H+ + 413 phosphate + 6 L-glutamate + 17 L-methionine + 18 L-alanine + 15 L-glutamine + 413 ADP + 9 L-aspartate + 21 L-glycine + 6 L-arginine + 14 L-asparagine + 22 L-serine + 4 L-cysteine + 4 L-histidine + 22 L-isoleucine + 10 L-proline + 19 L-threonine + 9 L-tryptophan + 10 L-tyrosine + 42 L-leucine + 29 L-lysine + 19 L-phenylalanine + 23 L-valine  (cytoplasm)

9650. YPL244C M8 GLNG Golgi N linked glycosylation I sec Och1p complex
   GDP-alpha-D-mannose + YPL244C_M8 => GDP + YPL244C_M8_GNG_G1  (Golgi)

9651. YPL244C M8 GLNG Golgi N linked glycosylation II sec MPOLI complex
   9 GDP-alpha-D-mannose + YPL244C_M8_GNG_G1 => 9 GDP + YPL244C_M8_GNG_G2  (Golgi)

9652. YPL244C M8 GLNG Golgi N linked glycosylation III sec MPoLII complex
   30 GDP-alpha-D-mannose + YPL244C_M8_GNG_G2 => 30 GDP + YPL244C_M8_GNG_G3  (Golgi)

9653. YPL244C M8 GLNG Golgi N linked glycosylation II sec Mnn1p Mnn2p Mnn5p complex
   GDP-alpha-D-mannose + YPL244C_M8_GNG_G3 => GDP + YPL244C_M8_GNG_G4  (Golgi)

9654. YPL244C_M8_GNG_G4 Mature
   YPL244C_M8_GNG_G4 => YPL244C_M8_GNG_G4_mature  (Golgi)

9655. YPL252C folding into m
   YPL252C_peptide => YPL252C_folding  (mitochondrion)

9656. YPL252C Misfolding
   YPL252C_folding => YPL252C_misfolding  (mitochondrion)

9657. YPL252C Misfolding
   YPL252C_misfolding => YPL252C_subunit  (mitochondrion)

9658. YPL265W ERAD misfold sec Kar2p complex
   15 H2O + 15 ATP + YPL265W => 15 H+ + 15 phosphate + 15 ADP + YPL265W_misf  (endoplasmic reticulum)

9659. YPL265W_ERAD2B
   YPL265W_misf => YPL265W_misf_G1  (endoplasmic reticulum)

9660. YPL265W_ER no real function3
   YPL265W_misf_G1 => YPL265W_misf_G2  (endoplasmic reticulum)

9661. YPL265W_ER no real function4
   YPL265W_misf_G2 => YPL265W_misf_G3  (endoplasmic reticulum)

9662. YPL265W_GPImisfoldII
   YPL265W_misf_G3 => YPL265W_misf_G4  (endoplasmic reticulum)

9663. YPL265W_Survaliancecplx formation of misfoled protein_Yos9p_Hrd3p_Hrd1p_Usa1p_Der1p
   YPL265W_misf_G4 => YPL265W_misf_G5  (endoplasmic reticulum)

9664. YPL265W_cycle_accumulation
   YPL265W_misf => YPL265W_misf2  (endoplasmic reticulum)

9665. YPL265W cycle accumulation sec acc kar2p complex
   150 H2O + 150 ATP + YPL265W_misf2 => 150 H+ + 150 phosphate + 150 ADP + YPL265W_misfolding_acc  (endoplasmic reticulum)

9666. YPL265W ERAD sec Dsk2p Rad23p Uba1p complex
   YPL265W_misf_G6 => YPL265W_misfolding  (cytoplasm)

9667. YPL265W_degradation_misfolding_c
   YPL265W_misfolding => YPL265W_subunit  (cytoplasm)

9668. r_YPL265W_subunit_degradation
   790 H2O + 790 ATP + YPL265W_subunit => 790 H+ + 790 phosphate + 23 L-glutamate + 17 L-methionine + 45 L-alanine + 8 L-glutamine + 790 ADP + 25 L-aspartate + 46 L-glycine + 22 L-arginine + 25 L-asparagine + 49 L-serine + 9 L-cysteine + 5 L-histidine + 49 L-isoleucine + 23 L-proline + 29 L-threonine + 8 L-tryptophan + 37 L-tyrosine + 57 L-leucine + 39 L-lysine + 46 L-phenylalanine + 47 L-valine  (cytoplasm)

9669. YPL265W_COPII_TransM_ERGL1B_sec_Sec12p_Sar1p_Sec23p_Sec24p_Bet1p_Bos1p_complex Pre budding complex forming for soluble proteins
   H2O + GTP + YPL265W => H+ + phosphate + GDP + YPL265W_COP_coated  (endoplasmic reticulum)

9670. YPL265W Mature
   YPL265W => YPL265W_mature  (Golgi)

9671. YPL268W folding into n
   YPL268W_peptide => YPL268W_folding  (nucleus)

9672. YPL268W Misfolding
   YPL268W_folding => YPL268W_misfolding  (nucleus)

9673. YPL268W Misfolding
   YPL268W_misfolding => YPL268W_subunit  (nucleus)

9674. YPL271W folding into m
   YPL271W_peptide => YPL271W_folding  (mitochondrion)

9675. YPL271W Misfolding
   YPL271W_folding => YPL271W_misfolding  (mitochondrion)

9676. YPL271W Misfolding
   YPL271W_misfolding => YPL271W_subunit  (mitochondrion)

9677. YPL274W_degradation_misfolding_c
   YPL274W_misfolding => YPL274W_subunit  (cytoplasm)

9678. r_YPL274W_subunit_degradation
   763 H2O + 763 ATP + YPL274W_subunit => 763 H+ + 763 phosphate + 28 L-glutamate + 12 L-methionine + 50 L-alanine + 16 L-glutamine + 763 ADP + 16 L-aspartate + 46 L-glycine + 21 L-arginine + 21 L-asparagine + 62 L-serine + 15 L-cysteine + 6 L-histidine + 54 L-isoleucine + 19 L-proline + 26 L-threonine + 10 L-tryptophan + 22 L-tyrosine + 53 L-leucine + 26 L-lysine + 41 L-phenylalanine + 44 L-valine  (cytoplasm)

9679. YPL274W M8 GLNG Golgi N linked glycosylation I sec Och1p complex
   2 GDP-alpha-D-mannose + YPL274W_M8 => 2 GDP + YPL274W_M8_GNG_G1  (Golgi)

9680. YPL274W M8 GLNG Golgi N linked glycosylation II sec MPOLI complex
   18 GDP-alpha-D-mannose + YPL274W_M8_GNG_G1 => 18 GDP + YPL274W_M8_GNG_G2  (Golgi)

9681. YPL274W M8 GLNG Golgi N linked glycosylation III sec MPoLII complex
   60 GDP-alpha-D-mannose + YPL274W_M8_GNG_G2 => 60 GDP + YPL274W_M8_GNG_G3  (Golgi)

9682. YPL274W M8 GLNG Golgi N linked glycosylation II sec Mnn1p Mnn2p Mnn5p complex
   2 GDP-alpha-D-mannose + YPL274W_M8_GNG_G3 => 2 GDP + YPL274W_M8_GNG_G4  (Golgi)

9683. YPL274W_M8_GNG_G4 Mature
   YPL274W_M8_GNG_G4 => YPL274W_M8_GNG_G4_mature  (Golgi)

9684. YPR001W folding into m
   YPR001W_peptide => YPR001W_folding  (mitochondrion)

9685. YPR001W Misfolding
   YPR001W_folding => YPR001W_misfolding  (mitochondrion)

9686. YPR001W Misfolding
   YPR001W_misfolding => YPR001W_subunit  (mitochondrion)

9687. YPR003C ERAD misfold sec Kar2p complex
   19 H2O + 19 ATP + YPR003C => 19 H+ + 19 phosphate + 19 ADP + YPR003C_misf  (endoplasmic reticulum)

9688. YPR003C_ERAD2B
   YPR003C_misf => YPR003C_misf_G1  (endoplasmic reticulum)

9689. YPR003C_ER no real function3
   YPR003C_misf_G1 => YPR003C_misf_G2  (endoplasmic reticulum)

9690. YPR003C_ER no real function4
   YPR003C_misf_G2 => YPR003C_misf_G3  (endoplasmic reticulum)

9691. YPR003C_GPImisfoldII
   YPR003C_misf_G3 => YPR003C_misf_G4  (endoplasmic reticulum)

9692. YPR003C sec Cue1p Ubc6p Ubc7p Hrd1p Hrd3p Der1p complex
   YPR003C_misf_G4 => YPR003C_misf_G5  (endoplasmic reticulum)

9693. YPR003C_ERADM2_sec_Cue1p_Ubc6p_Ubc7p_Doa10p_complex
   YPR003C_misf_G4 => YPR003C_misf_G5  (endoplasmic reticulum)

9694. YPR003C_cycle_accumulation
   YPR003C_misf => YPR003C_misf2  (endoplasmic reticulum)

9695. YPR003C cycle accumulation sec acc kar2p complex
   190 H2O + 190 ATP + YPR003C_misf2 => 190 H+ + 190 phosphate + 190 ADP + YPR003C_misfolding_acc  (endoplasmic reticulum)

9696. YPR003C ERAD sec Dsk2p Rad23p Uba1p complex
   YPR003C_misf_G6 => YPR003C_misfolding  (cytoplasm)

9697. YPR003C_degradation_misfolding_c
   YPR003C_misfolding => YPR003C_subunit  (cytoplasm)